Benzoxazinoid biosynthesis in Spirochaeta smaragdinae (strain DSM 11293 / JCM 15392 / SEBR 4228)
Subsystem of Path2Models BMID000000140946, a genome-scale metabolic model of Spirochaeta smaragdinae (strain DSM 11293 / JCM 15392 / SEBR 4228). It holds 1 reaction and 4 genes.
The model assigns no subsystems; reactions are grouped by the KEGG pathway of their KEGG reaction, so a group may be only a fragment of its pathway. Arrows are two-way because the pipeline did not curate directions.

1. (1S,2R)-1-C-(indol-3-yl)glycerol 3-phosphate D-glyceraldehyde-3-phosphate-lyase (MNXR5141_i), EC 4.1.2.8, 4.2.1.20
   indole + D-glyceraldehyde 3-phosphate <=> (1S,2R)-1-C-(indol-3-yl)glycerol 3-phosphate(2-)  (intracellular)
   Genes: Spirs_4124 or MetaCyc_GI0C_4179_MONOMER or MetaCyc_GI0C_1461_MONOMER or MetaCyc_GI0C_4178_MONOMER